allComparisonData (diCenzo-GC/Tn-Core): Streptomycin biosynthesis
Organism: an organism or community that the file does not name
4 reactions and 4 genes.
The model file names no subsystems; reactions are grouped by the subsystem or pathway that their identifiers have in BiGG, VMH, KEGG or MetaCyc, so a group may be only a fragment of its pathway.

- TTP + Glucose-1-phosphate ⇌ dTDPglucose + PPi in the cytosol. dTTP:alpha-D-glucose-1-phosphate thymidylyltransferase (EC 2.7.7.24), encoded by smb21324. PROTEIN_ASSOCIATION:wgaG;KEGG_RID:R02328;PROTEIN_CLASS:2.7.7.33
- dTDPglucose → H2O + dTDP-4-oxo-6-deoxy-D-glucose in the cytosol. dTDPglucose 4,6-hydro-lyase (EC 4.2.1.46), encoded by smb21052. PROTEIN_ASSOCIATION:(wgaI or rmlB or smb21052 or smb21426 or smb20458);KEGG_RID:R06513;PROTEIN_CLASS:4.2.1.46
- dTDP-4-oxo-6-deoxy-D-glucose ⇌ dTDP-4-oxo-L-rhamnose in the cytosol. dTDP-4-dehydro-6-deoxy-D-glucose 3,5-epimerase (EC 5.1.3.13), encoded by smb21428. PROTEIN_ASSOCIATION:(wgaH or rmlC);KEGG_RID:R06514;PROTEIN_CLASS:5.1.3.13
- NADP + dTDP-rhamnose ⇌ H+ + NADPH + dTDP-4-oxo-L-rhamnose in the cytosol. dTDP-6-deoxy-L-mannose:NADP+ 4-oxidoreductase (EC 1.1.1.133), encoded by smb21327. PROTEIN_ASSOCIATION:wgaJ;KEGG_RID:R02777;PROTEIN_CLASS:1.1.1.133